One subsystem of bin79.mdl (vicru93/Community-scale-metabolic-modelling-in-AD), a genome-scale metabolic model of an organism or community that the file does not name: 3 reactions and 10 genes.
The model file names no subsystems; reactions are grouped by the subsystem or pathway that their identifiers have in BiGG, VMH, KEGG or MetaCyc, so a group may be only a fragment of its pathway.

1. myo-Inositol:NAD+ 2-oxidoreductase, EC 1.1.1.18
   NAD + L-Inositol ⇌ NADH + H+ + 2-Inosose  (cytosol)
   Genes: bin79.fa_assembly.RAST.CDS.1297 and bin79.fa_assembly.RAST.CDS.1297_mRNA

2. dTTP:alpha-D-glucose-1-phosphate thymidylyltransferase, EC 2.7.7.24
   Glucose-1-phosphate + TTP → PPi + dTDPglucose  (cytosol)
   Genes: bin79.fa_assembly.RAST.CDS.1747_mRNA and bin79.fa_assembly.RAST.CDS.1747

3. dTDPglucose 4,6-hydro-lyase, EC 4.2.1.46
   dTDPglucose → H2O + dTDP-4-oxo-6-deoxy-D-glucose  (cytosol)
   Genes: bin79.fa_assembly.RAST.CDS.1215_mRNA and bin79.fa_assembly.RAST.CDS.1215 and bin79.fa_assembly.RAST.CDS.349_mRNA and bin79.fa_assembly.RAST.CDS.349 and bin79.fa_assembly.RAST.CDS.1827 and bin79.fa_assembly.RAST.CDS.1827_mRNA

Genes: bin79.fa_assembly.RAST.CDS.1215_mRNA, bin79.fa_assembly.RAST.CDS.1215, bin79.fa_assembly.RAST.CDS.349_mRNA, bin79.fa_assembly.RAST.CDS.349, bin79.fa_assembly.RAST.CDS.1827, bin79.fa_assembly.RAST.CDS.1827_mRNA, bin79.fa_assembly.RAST.CDS.1297, bin79.fa_assembly.RAST.CDS.1297_mRNA, bin79.fa_assembly.RAST.CDS.1747_mRNA, bin79.fa_assembly.RAST.CDS.1747

Subsystem: Streptomycin biosynthesis